Purine metabolism in an organism or community that the file does not name
Subsystem of tullyi_protein (tomstoten/bionetwork_project), a genome-scale metabolic model of an organism or community that the file does not name. It holds 39 reactions and 36 genes.
The model file names no subsystems; reactions are grouped by the subsystem or pathway that their identifiers have in BiGG, VMH, KEGG or MetaCyc, so a group may be only a fragment of its pathway.
The model names genes by KEGG entries, such as pzi:CWO85_01355. These are probably homologs, not this organism's own genes.

- GDP + trdrd ⇌ dGDP + H2O + trdox in the cytosol. 2'-Deoxyguanosine 5'-diphosphate:oxidized-thioredoxin (EC 1.17.4.1), encoded by pzi:CWO85_01355 or mga:MGA_0695 or mga:MGA_0698.
- Phosphoenolpyruvate + H+ + dGDP ⇌ dGTP + Pyruvate in the cytosol. dATP:pyruvate O2-phosphotransferase (EC 2.7.1.40), encoded by mga:MGA_0156.
- Phosphoenolpyruvate + GDP + H+ ⇌ Pyruvate + GTP in the cytosol. GTP:pyruvate 2-O-phosphotransferase (EC 2.7.1.40), encoded by mga:MGA_0156.
- Phosphoenolpyruvate + H+ + dADP ⇌ dATP + Pyruvate in the cytosol. dATP:pyruvate 2-O-phosphotransferase (EC 2.7.1.40), encoded by mga:MGA_0156.
- H2O + dGTP ⇌ Triphosphate + Deoxyguanosine + H+ in the cytosol. dGTP triphosphohydrolase (EC 3.1.5.1), encoded by rix:RO1_39240.
- dGMP + ATP + H+ ⇌ ADP + dGDP in the cytosol. Dgmp Phosphotransferase (EC 2.7.4.12, 2.7.4.8), encoded by mgn:HFMG06NCA_4885.
- ADP + trdrd ⇌ dADP + H2O + trdox in the cytosol. 2'-Deoxyadenosine 5'-diphosphate:oxidized-thioredoxin (EC 1.17.4.1), encoded by pzi:CWO85_01355 or mga:MGA_0695 or mga:MGA_0698.
- dAMP + ATP + H+ ⇌ ADP + dADP in the cytosol. Atp:Damp Phosphotransferase (EC 2.7.4.11, 2.7.4.3), encoded by mgz:GCW_00380.
- PPi → dATP in the cytosol. Deoxyadenosine 5'-Triphosphate:Dna Deoxynucleotidyltransferase (Dna-Directed) (EC 2.7.7.7), encoded by mgn:HFMG06NCA_1933 or mgf:MGF_4777 or mga:MGA_0618 or fno:Fnod_0277 or bhu:bhn_I1964 or mgn:HFMG06NCA_1920 or rgn:RGna_12450 or mro:MROS_1906 or mgf:MGF_5651 or mgf:MGF_1705 or ten:LPB136_04225 or mgs:HFMG95NCA_0675.
- PPi → dGTP in the cytosol. Deoxyguanosine 5'-Triphosphate:Dna Deoxynucleotidyltransferase (Dna-Directed) (EC 2.7.7.7), encoded by mgn:HFMG06NCA_1933 or mgf:MGF_4777 or mga:MGA_0618 or fno:Fnod_0277 or bhu:bhn_I1964 or mgn:HFMG06NCA_1920 or rgn:RGna_12450 or mro:MROS_1906 or mgf:MGF_5651 or mgf:MGF_1705 or ten:LPB136_04225 or mgs:HFMG95NCA_0675.
- PPi → ATP in the cytosol. AMP polynucleotidylexotransferase (EC 2.7.7.19, 2.7.7.48, 2.7.7.6), encoded by mga:MGA_1005 or mgz:GCW_03530 or mga:MGA_1000 or coo:CCU_27490 or mga:MGA_0497.
- PPi → GTP in the cytosol. Gtp:Rna Guanylyltransferase (Dna-Directed) (EC 2.7.7.48, 2.7.7.6), encoded by mga:MGA_1005 or mgz:GCW_03530 or mga:MGA_1000 or coo:CCU_27490 or mga:MGA_0497.
- Guanine + deoxyribose-1-phosphate → Deoxyguanosine + Phosphate in the cytosol. Deoxyguanosine:orthophosphate ribosyltransferase (EC 2.4.2.1, 2.4.2.4), encoded by mga:MGA_0364.
- Adenosine + Phosphate ⇌ Adenine + Ribose 1-phosphate in the cytosol. Purine Nucleoside Phosphorylase (EC 2.4.2.1), encoded by mga:MGA_0364.
- Adenine + deoxyribose-1-phosphate → Deoxyadenosine + Phosphate in the cytosol. Deoxyadenosine:orthophosphate ribosyltransferase (EC 2.4.2.1), encoded by mga:MGA_0364.
- ATP + Deoxyadenosine ⇌ ADP + H+ + dAMP in the cytosol. ATP:deoxyadenosine 5'-phosphotransferase (EC 2.7.1.76), no gene assigned.
- PRPP + Adenine → PPi + AMP + H+ in the cytosol. ADENPRIBOSYLTRAN-RXN (EC 2.4.2.7, 2.4.2.8), encoded by syf:Synpcc7942_2454 or mga:MGA_0955 or mga:MGA_0658.
- HYXN + Ribose 1-phosphate → Inosine + Phosphate in the cytosol. Inosine:Phosphate Alpha-D-Ribosyltransferase (EC 2.4.2.1, 2.4.2.15), encoded by mga:MGA_0364.
- XAN + Ribose 1-phosphate → Xanthosine + Phosphate in the cytosol. Xanthosine:Orthophosphate Ribosyltransferase (EC 2.4.2.-, 2.4.2.1), encoded by mga:MGA_0364.
- Guanine + Ribose 1-phosphate → Guanosine + Phosphate in the cytosol. Purine Nucleoside Phosphorylase (EC 2.4.2.1, 2.4.2.15), encoded by mga:MGA_0364.
- HYXN + deoxyribose-1-phosphate → Deoxyinosine + Phosphate in the cytosol. Deoxyinosine:orthophosphate ribosyltransferase (EC 2.4.2.1, 2.4.2.4), encoded by mga:MGA_0364.
- H2O + ATP → ADP + Phosphate + H+ in the cytosol. 3.6.4.9-RXN (EC 3.6.1.15, 3.6.1.3, 3.6.1.5), encoded by saf:SULAZ_1426.
- APS + ATP → Sulfate + AppppA + H+ in the cytosol. APS:ATP adenylyltransferase (EC 2.7.7.53), encoded by apb:SAR116_1362.
- ATP + ADP → Phosphate + H+ + AppppA in the cytosol. ADP:ATP adenylyltransferase (EC 2.7.7.53), encoded by apb:SAR116_1362.
- PPi + APS → ATP + Sulfate in the cytosol. Sulfate Adenylyltransferase (EC 2.7.7.4), encoded by pmob:HG718_01310 or nao:Y958_17670 or age:AA314_06455 or pla:Plav_3064.
- ATP + APS ⇌ 3-phosphoadenylylsulfate + ADP + H+ in the cytosol. Adenylylsulfate Kinase (EC 2.7.1.25), encoded by pmob:HG718_01310 or nao:Y958_17670 or age:AA314_06455 or pla:Plav_3064.
- PRPP + Guanine → GMP + PPi + H+ in the cytosol. Diphosphate 5-Phospho-Alpha-D-Ribosyltransferase (EC 2.4.2.22, 2.4.2.7, 2.4.2.8), encoded by syf:Synpcc7942_2454 or mga:MGA_0955 or mga:MGA_0658.
- ATP + H+ + GMP ⇌ ADP + GDP in the cytosol. Guanylate Kinase (EC 2.7.4.8), encoded by mgn:HFMG06NCA_4885.
- 5-Amino-4-imidazolecarboxyamide + PRPP → AICAR + PPi + H+ in the cytosol. 1-(5'-Phosphoribosyl)-5-Amino-4-Imidazolecarboxamide:Pyrophosphate Phosphoribosyltransferase (EC 2.4.2.7), encoded by syf:Synpcc7942_2454 or mga:MGA_0955.
- ATP + Formate + AICAR ⇌ FAICAR + ADP + Phosphate in the cytosol. 5-Formaminoimidazole-4-Carboxamide-1-Beta-D-Ribofuranosyl 5'-Monophosphate Synthetase (EC 6.3.4.-, 6.3.4.23), no gene assigned.
- FAICAR → H2O + IMP in the cytosol. IMP 1,2-hydrolase (decyclizing) (EC 2.1.2.3, 3.5.4.10), no gene assigned.
- H2O + NAD + IMP ⇌ XMP + NADH + H+ in the cytosol. IMP:NAD+ oxidoreductase (EC 1.1.1.205), no gene assigned.
- XMP + ATP + NH3 → PPi + AMP + 3 H+ + GMP in the cytosol. Gmp Synthetase (EC 6.3.4.1, 6.3.5.2), encoded by mga:MGA_0650.
- H2O + ATP + L-Glutamine + XMP → PPi + AMP + L-Glutamate + 3 H+ + GMP in the cytosol. GMP synthase (EC 6.3.5.2), encoded by mga:MGA_0650.
- Guanosine 3',5'-bis(diphosphate) + H2O → PPi + GDP in the cytosol. Guanosine-3',5'-bis(diphosphate) 3'-pyrophosphohydrolase (EC 3.1.7.2), encoded by mgf:MGF_1389.
- ATP + GTP ⇌ Guanosine 5'-triphosphate,3'-diphosphate + AMP + 2 H+ in the cytosol. Gtp Diphosphokinase (EC 2.7.6.5), encoded by mgf:MGF_1389.
- PRPP + HYXN → IMP + PPi + H+ in the cytosol. Hypoxanthine Phosphoribosyltransferase (EC 2.4.2.8), encoded by mga:MGA_0658.
- PRPP + XAN → PPi + H+ + XMP in the cytosol. Xmp:Pyrophosphate Phosphoribosyltransferase (EC 2.4.2.22, 2.4.2.8), encoded by mga:MGA_0658.
- ATP + AMP + H+ ⇌ 2 ADP in the cytosol. Adenylokinase (EC 2.7.4.3), encoded by mgz:GCW_00380.

Genes: pzi:CWO85_01355, mga:MGA_0695, mga:MGA_0698, mga:MGA_0156, mgn:HFMG06NCA_1933, mgf:MGF_4777, mga:MGA_0618, fno:Fnod_0277, bhu:bhn_I1964, mgn:HFMG06NCA_1920, rgn:RGna_12450, mro:MROS_1906, mgf:MGF_5651, mgf:MGF_1705, ten:LPB136_04225, mgs:HFMG95NCA_0675, mga:MGA_1005, mgz:GCW_03530, mga:MGA_1000, coo:CCU_27490, mga:MGA_0497, mga:MGA_0364, saf:SULAZ_1426, apb:SAR116_1362, pmob:HG718_01310, nao:Y958_17670, age:AA314_06455, pla:Plav_3064, syf:Synpcc7942_2454, mga:MGA_0955, mga:MGA_0658, mga:MGA_0650, mgn:HFMG06NCA_4885, mgf:MGF_1389, rix:RO1_39240, mgz:GCW_00380